One subsystem of GCA_000156175.1 (dienerlab/2026_strain_course), a genome-scale metabolic model of an organism or community that the file does not name: 24 reactions and 10 genes.

1. ATP:acetate phosphotransferase, EC 2.7.2.1
   ATP + Acetate <-> ADP + Acetylphosphate  (cytosol)
   Genes: GG692710_1_51

2. 2-phospho-D-glycerate hydro-lyase (phosphoenolpyruvate-forming), EC 4.2.1.11
   2-Phospho-D-glycerate <-> H2O + Phosphoenolpyruvate  (cytosol)

3. ATP:pyruvate 2-O-phosphotransferase, EC 2.7.1.40
   H+ + ADP + Phosphoenolpyruvate -> ATP + Pyruvate  (cytosol)
   Genes: GG692711_1_49

4. (S)-Lactate:NAD+ oxidoreductase, EC 1.1.1.27
   NAD + L-Lactate <-> H+ + Pyruvate + NADH  (cytosol)
   Genes: GG692710_1_580 or GG692710_1_963

5. GTP:pyruvate 2-O-phosphotransferase, EC 2.7.1.40
   H+ + Phosphoenolpyruvate + GDP -> Pyruvate + GTP  (cytosol)
   Genes: GG692711_1_49

6. CTP:pyruvate 2-O-phosphotransferase, EC 2.7.1.40
   H+ + Phosphoenolpyruvate + CDP -> Pyruvate + CTP  (cytosol)
   Genes: GG692711_1_49

7. UTP:pyruvate 2-O-phosphotransferase, EC 2.7.1.40
   H+ + UDP + Phosphoenolpyruvate -> UTP + Pyruvate  (cytosol)
   Genes: GG692711_1_49

8. ITP:pyruvate 2-O-phosphotransferase, EC 2.7.1.40
   H+ + Phosphoenolpyruvate + IDP -> Pyruvate + ITP  (cytosol)
   Genes: GG692711_1_49

9. dATP:pyruvate 2-O-phosphotransferase, EC 2.7.1.40
   H+ + Phosphoenolpyruvate + dADP -> Pyruvate + dATP  (cytosol)
   Genes: GG692711_1_49

10. dGTP:pyruvate 2-O-phosphotransferase, EC 2.7.1.40
   H+ + Phosphoenolpyruvate + dGDP -> Pyruvate + dGTP  (cytosol)
   Genes: GG692711_1_49

11. NTP:pyruvate O2-phosphotransferase, EC 2.7.1.40
   H+ + Phosphoenolpyruvate + NDP -> Pyruvate + NTP  (cytosol)
   Genes: GG692711_1_49

12. D-glucose-6-phosphate aldose-ketose-isomerase, EC 5.3.1.9
   D-glucose-6-phosphate <-> D-fructose-6-phosphate  (cytosol)
   Genes: GG692710_1_653

13. sedoheptulose-7-phosphate:D-glyceraldehyde-3-phosphate glyceronetransferase, EC 2.2.1.2
   Glyceraldehyde3-phosphate + Sedoheptulose7-phosphate <-> D-fructose-6-phosphate + D-Erythrose4-phosphate  (cytosol)
   Genes: GG692711_1_20

14. beta-D-Glucose 6-phosphate ketol-isomerase, EC 5.3.1.9
   beta-D-Glucose 6-phosphate <-> D-fructose-6-phosphate  (cytosol)
   Genes: GG692710_1_653

15. D-Glyceraldehyde-3-phosphate:NAD+ oxidoreductase(phosphorylating), EC 1.2.1.12
   Phosphate + NAD + Glyceraldehyde3-phosphate <-> H+ + NADH + 1,3-Bisphospho-D-glycerate  (cytosol)
   Genes: GG692710_1_1249

16. ATP:3-phospho-D-glycerate 1-phosphotransferase, EC 2.7.2.3
   ATP + 3-Phosphoglycerate <-> ADP + 1,3-Bisphospho-D-glycerate  (cytosol)
   Genes: GG692710_1_1250

17. ATP:propanoate phosphotransferase, EC 2.7.2.15, 2.7.2.1
   ATP + Propionate <-> ADP + Propionyl phosphate  (cytosol)
   Genes: GG692710_1_51

18. 2-Phospho-D-glycerate 2,3-phosphomutase, EC 5.4.2.12
   2-Phospho-D-glycerate <-> 3-Phosphoglycerate  (cytosol)
   Genes: GG692710_1_1252

19. D-Ribulose-5-phosphate 3-epimerase, EC 5.1.3.1
   D-Ribulose5-phosphate <-> D-Xylulose5-phosphate  (cytosol)
   Genes: GG692710_1_415

20. alpha-D-Glucose 6-phosphate ketol-isomerase, EC 5.3.1.9
   D-glucose-6-phosphate <-> beta-D-Glucose 6-phosphate  (cytosol)
   Genes: GG692710_1_653

21. 3-Mercaptolactate:NAD+ oxidoreductase, EC 1.1.1.27
   NAD + 3-Mercaptolactate <-> H+ + NADH + Mercaptopyruvate  (cytosol)
   Genes: GG692710_1_580 or GG692710_1_963

22. 3-Phospho-D-erythronate hydro-lyase, EC 4.2.1.11
   3-Phospho-D-erythronate <-> H2O + Phosphoenol-4-deoxy-3-tetrulosonate  (cytosol)

23. alpha-D-Glucose 6-phosphate ketol-isomerase, EC 5.3.1.9
   6-O-phosphonato-alpha-D-glucopyranose <-> 6-O-phosphonato-beta-D-fructofuranose  (cytosol)
   Genes: GG692710_1_653

24. Ribulose Phosphate 3 Epimerase, EC 5.1.3.1
   L-ribulose-5-phosphate <-> L-Xylulose 5-phosphate  (cytosol)
   Genes: GG692710_1_415

Subsystem: Bifidobacterium shunt